AGORA 1.03 Bacillus timonensis 10403023: Thiamine metabolism
Organism: Bacillus timonensis 10403023
9 reactions and 16 genes.

1. Glycine oxidase
   Glycine + O2 => Hydrogen peroxide + Iminoglycine  (cytosol)
   Genes: g.23344.CDS.985

2. GLYO1
   Glycine + Water + O2 => glyoxylate + Hydrogen peroxide + Ammonium  (cytosol)
   Genes: g.23344.CDS.985

3. thiazole phosphate synthesis
   ATP + L-cysteine + 1-deoxy-D-xylulose 5-phosphate + L-tyrosine => 4-Hydroxy-benzyl alcohol + 4-Methyl-5-(2-phosphoethyl)-thiazole + L-alanine + AMP + carbon dioxide + Water + proton + Diphosphate  (cytosol)
   Genes: g.23344.CDS.870 and unknown gene and g.23344.CDS.135 and (g.23344.CDS.727 or g.23344.CDS.3829 or g.23344.CDS.3380) and unknown gene and g.23344.CDS.1845

4. thiamine-phosphate diphosphorylase, EC 2.5.1.3
   2-Methyl-4-amino-5-hydroxymethylpyrimidine diphosphate + 4-Methyl-5-(2-phosphoethyl)-thiazole + proton => Diphosphate + Thiamin monophosphate  (cytosol)
   Genes: g.23344.CDS.1270 or g.23344.CDS.138

5. thiamine-phosphate kinase, EC 2.7.4.16
   ATP + Thiamin monophosphate => ADP + Thiamine diphosphate  (cytosol)
   Genes: g.23344.CDS.4656

6. thiaminase, EC 3.5.99.2
   Water + Thiamin => 4-Amino-5-hydroxymethyl-2-methylpyrimidine + 4-Methyl-5-(2-hydroxyethyl)-thiazole + proton  (cytosol)
   Genes: g.23344.CDS.1691 or (g.23344.CDS.4589 or g.23344.CDS.812)

7. hydroxymethylpyrimidine kinase (ATP), EC 2.7.1.49
   4-Amino-5-hydroxymethyl-2-methylpyrimidine + ATP => 4-Amino-2-methyl-5-phosphomethylpyrimidine + ADP + proton  (cytosol)
   Genes: g.23344.CDS.1813 or g.23344.CDS.1229

8. phosphomethylpyrimidine kinase, EC 2.7.4.7
   4-Amino-2-methyl-5-phosphomethylpyrimidine + ATP => 2-Methyl-4-amino-5-hydroxymethylpyrimidine diphosphate + ADP  (cytosol)
   Genes: g.23344.CDS.1813 or g.23344.CDS.1229

9. hydroxyethylthiazole kinase, EC 2.7.1.50
   4-Methyl-5-(2-hydroxyethyl)-thiazole + ATP => 4-Methyl-5-(2-phosphoethyl)-thiazole + ADP + proton  (cytosol)
   Genes: g.23344.CDS.1417